Biosynthesis of secondary metabolites - Eubacterium maltosivorans (part 2 of 2)
KEGG pathway emt01110
Organism: Eubacterium maltosivorans (Prokaryotes > Bacteria > Clostridia > Eubacterium)
Projected from a reference pathway through KEGG orthologs, so not all of it need apply to this organism.

## Further reactions
- Indoleglycerol phosphate <=> Indole. Indoleglycerol phosphate <=> Indole + D-Glyceraldehyde 3-phosphate (R02340, EC 4.2.1.20). Catalysed by tryptophan synthase alpha chain: CPZ25_001565; tryptophan synthase beta chain: trpB; tryptophan synthase beta chain: CPZ25_019830.
- L-Methionine <=> S-Adenosyl-L-methionine. Orthophosphate + Diphosphate + S-Adenosyl-L-methionine <=> ATP + L-Methionine + H2O (R00177, EC 2.5.1.6). Catalysed by S-adenosylmethionine synthetase: CPZ25_007735.
- Acetyl-CoA + Oxaloacetate <=> Citrate. Citrate + CoA <=> Acetyl-CoA + H2O + Oxaloacetate (R00351, EC 2.3.3.1, 2.3.3.3, 2.3.3.5). Catalysed by citrate synthase: CPZ25_003670; citrate (Re)-synthase: CPZ25_009790.
- Citrate <=> cis-Aconitate. Citrate <=> cis-Aconitate + H2O (R01325, EC 4.2.1.3). Catalysed by aconitate hydratase: CPZ25_009785.
- cis-Aconitate <=> Isocitrate. Isocitrate <=> cis-Aconitate + H2O (R01900, EC 4.2.1.3). Catalysed by aconitate hydratase: CPZ25_009785.
- Prephenate <=> L-Arogenate. Oxaloacetate + L-Arogenate <=> L-Aspartate + Prephenate (R01731, EC 2.6.1.57). Catalysed by aromatic-amino-acid transaminase: CPZ25_001700.
- L-Ornithine <=> D-Ornithine (R00672, EC 5.1.1.12). Catalysed by ornithine racemase: CPZ25_007665.
- L-Arogenate <=> L-Phenylalanine. L-Arogenate <=> L-Phenylalanine + H2O + CO2 (R00691, EC 4.2.1.51). Catalysed by chorismate mutase / prephenate dehydratase: CPZ25_015350.
- Presqualene diphosphate <=> 4,4'-Diapophytoene. Presqualene diphosphate <=> 4,4'-Diapophytoene + Diphosphate (R09793, EC 2.5.1.96). Catalysed by 4,4'-diapophytoene synthase: CPZ25_008620.
- L-Glutamate + L-Cysteine => gamma-L-Glutamyl-L-cysteine. ATP + L-Glutamate + L-Cysteine <=> ADP + Orthophosphate + gamma-L-Glutamyl-L-cysteine (R00894, EC 6.3.2.2). Catalysed by glutamate---cysteine ligase: CPZ25_015920.
- trans,trans-Farnesyl diphosphate <=> di-trans,poly-cis-Undecaprenyl diphosphate. trans,trans-Farnesyl diphosphate + 8 Isopentenyl diphosphate <=> di-trans,poly-cis-Undecaprenyl diphosphate + 8 Diphosphate (R06447, EC 2.5.1.31). Catalysed by undecaprenyl diphosphate synthase: CPZ25_001150.
- Acyl-carrier protein + Malonyl-CoA <=> Malonyl-[acyl-carrier protein]. Malonyl-CoA + Acyl-carrier protein <=> CoA + Malonyl-[acyl-carrier protein] (R01626, EC 2.3.1.39). Catalysed by [acyl-carrier-protein] S-malonyltransferase: fabD (CPZ25_001350).
- Acetyl-CoA <=> Malonyl-CoA. ATP + Acetyl-CoA + HCO3- <=> ADP + Orthophosphate + Malonyl-CoA (R00742, EC 6.4.1.2). Catalysed by acetyl-CoA carboxylase, biotin carboxylase subunit: accC (CPZ25_001320); acetyl-CoA carboxylase carboxyl transferase subunit alpha: CPZ25_001330; acetyl-CoA carboxylase carboxyl transferase subunit beta: CPZ25_001325; acetyl-CoA carboxylase biotin carboxyl carrier protein: accB (CPZ25_001315).
- cis-beta-D-Glucosyl-2-hydroxycinnamate <=> cis-2-Hydroxycinnamate. cis-beta-D-Glucosyl-2-hydroxycinnamate + H2O <=> cis-2-Hydroxycinnamate + D-Glucose (R04998, EC 3.2.1.21). Catalysed by beta-glucosidase: CPZ25_017900.
- Malonyl-CoA <=> Dodecanoyl-[acyl-carrier protein]. Malonyl-CoA + Acetyl-CoA <=> Dodecanoyl-[acyl-carrier protein] (R11671). Catalysed by 3-oxoacyl-[acyl-carrier protein] reductase: fabG (CPZ25_001355), CPZ25_015380, CPZ25_020310; [acyl-carrier-protein] S-malonyltransferase: fabD.
- L-Aspartate <=> Oxaloacetate. L-Aspartate + 2-Oxoglutarate <=> Oxaloacetate + L-Glutamate (R00355, EC 2.6.1.1). Catalysed by aspartate aminotransferase: CPZ25_008170, CPZ25_014140.
- Phosphoenolpyruvate + Glycerone <=> Pyruvate + Glycerone phosphate (R01012, EC 2.7.1.121). Catalysed by phosphoenolpyruvate---glycerone phosphotransferase subunit DhaK: CPZ25_007840, CPZ25_008805, CPZ25_014550.
- Glycerone phosphate <=> sn-Glycerol 1-phosphate. sn-Glycerol 1-phosphate + NAD+ <=> Glycerone phosphate + NADH + H+ (R05679, EC 1.1.1.261). Catalysed by glycerol-1-phosphate dehydrogenase [NAD(P)+]: CPZ25_000290, CPZ25_010030, CPZ25_014105.
- Glycerone phosphate <=> sn-Glycerol 1-phosphate. sn-Glycerol 1-phosphate + NADP+ <=> Glycerone phosphate + NADPH + H+ (R05680, EC 1.1.1.261). Catalysed by glycerol-1-phosphate dehydrogenase [NAD(P)+]: CPZ25_000290, CPZ25_010030, CPZ25_014105.
- Pyruvate <=> Phosphoenolpyruvate. ATP + Pyruvate <=> ADP + Phosphoenolpyruvate (R00200, EC 2.7.1.40). Catalysed by pyruvate kinase: pyk (CPZ25_007780).
- Pyruvate <=> Acetyl-CoA. Pyruvate + CoA + NAD+ <=> Acetyl-CoA + CO2 + NADH + H+ (R00209, EC 1.2.1.104). Catalysed by dihydrolipoyl dehydrogenase: lpdA; pyruvate dehydrogenase E2 component (dihydrolipoyllysine-residue acetyltransferase): CPZ25_008590.
- Pyruvate <=> Acetyl-CoA. 2 Reduced ferredoxin + Acetyl-CoA + CO2 + 2 H+ <=> 2 Oxidized ferredoxin + Pyruvate + CoA (R01196, EC 1.2.7.1, 1.2.7.11). Catalysed by pyruvate ferredoxin oxidoreductase alpha subunit: porA (CPZ25_012300), porA (CPZ25_013685); pyruvate ferredoxin oxidoreductase beta subunit: CPZ25_012295, CPZ25_013690; pyruvate ferredoxin oxidoreductase delta subunit: CPZ25_013680; pyruvate ferredoxin oxidoreductase gamma subunit: CPZ25_013675; 2-oxoglutarate/2-oxoacid ferredoxin oxidoreductase subunit alpha: CPZ25_016880, CPZ25_019420; 2-oxoglutarate/2-oxoacid ferredoxin oxidoreductase subunit beta: CPZ25_016875, CPZ25_019425; pyruvate-ferredoxin/flavodoxin oxidoreductase: nifJ (CPZ25_000995).
- L-Tyrosine <=> 3-(4-Hydroxyphenyl)pyruvate. L-Tyrosine + 2-Oxoglutarate <=> 3-(4-Hydroxyphenyl)pyruvate + L-Glutamate (R00734, EC 2.6.1.1, 2.6.1.57, 2.6.1.9). Catalysed by aspartate aminotransferase: CPZ25_008170, CPZ25_014140; histidinol-phosphate aminotransferase: hisC; aromatic-amino-acid transaminase: CPZ25_001700.
- Dimethylallyl diphosphate <=> tRNA containing 6-isopentenyladenosine. Dimethylallyl diphosphate + tRNA adenine <=> Diphosphate + tRNA containing 6-isopentenyladenosine (R01122, EC 2.5.1.75). Catalysed by tRNA dimethylallyltransferase: CPZ25_005485.
- (S)-2-Acetolactate <=> (R)-Acetoin. (S)-2-Acetolactate <=> (R)-Acetoin + CO2 (R02948, EC 4.1.1.5). Catalysed by acetolactate decarboxylase: CPZ25_018455.
- L-Valine <=> 3-Methyl-2-oxobutanoic acid. L-Valine + Pyruvate <=> 3-Methyl-2-oxobutanoic acid + L-Alanine (R01215, EC 2.6.1.66). Catalysed by alanine-synthesizing transaminase: CPZ25_008650.
- L-Valine <=> 3-Methyl-2-oxobutanoic acid. L-Valine + H2O + NAD+ <=> 3-Methyl-2-oxobutanoic acid + Ammonia + NADH + H+ (R01434, EC 1.4.1.9). Catalysed by leucine dehydrogenase: CPZ25_019405.
- L-Isoleucine <=> (S)-3-Methyl-2-oxopentanoic acid. L-Isoleucine + NAD+ + H2O <=> (S)-3-Methyl-2-oxopentanoic acid + Ammonia + NADH + H+ (R02196, EC 1.4.1.9). Catalysed by leucine dehydrogenase: CPZ25_019405.
- 2-Oxoglutarate <=> Succinyl-CoA. 2 Reduced ferredoxin + Succinyl-CoA + CO2 + 2 H+ <=> 2 Oxidized ferredoxin + 2-Oxoglutarate + CoA (R01197, EC 1.2.7.11, 1.2.7.3). Catalysed by 2-oxoglutarate/2-oxoacid ferredoxin oxidoreductase subunit alpha: CPZ25_016880, CPZ25_019420; 2-oxoglutarate/2-oxoacid ferredoxin oxidoreductase subunit beta: CPZ25_016875, CPZ25_019425; 2-oxoglutarate ferredoxin oxidoreductase subunit delta: CPZ25_019415; 2-oxoglutarate ferredoxin oxidoreductase subunit gamma: CPZ25_019430.
- 2-Oxoglutarate <=> Succinyl-CoA. 2-Oxoglutarate + CoA + NAD+ <=> Succinyl-CoA + CO2 + NADH + H+ (R08549, EC 1.2.1.105). Catalysed by dihydrolipoyl dehydrogenase: lpdA.
- L-Glutamate <=> L-Glutamyl 5-phosphate. ATP + L-Glutamate <=> ADP + L-Glutamyl 5-phosphate (R00239, EC 2.7.2.11). Catalysed by glutamate 5-kinase: proB (CPZ25_002865).
- L-Glutamate <=> N-Acetyl-L-glutamate. Acetyl-CoA + L-Glutamate <=> CoA + N-Acetyl-L-glutamate (R00259, EC 2.3.1.1). Catalysed by glutamate N-acetyltransferase / amino-acid N-acetyltransferase: CPZ25_003335.
- N-Acetyl-L-glutamate <=> N-Acetyl-L-glutamate 5-phosphate. ATP + N-Acetyl-L-glutamate <=> ADP + N-Acetyl-L-glutamate 5-phosphate (R02649, EC 2.7.2.8). Catalysed by acetylglutamate kinase: argB (CPZ25_003340).
- Uroporphyrinogen I <=> Coproporphyrinogen I. Uroporphyrinogen I <=> Coproporphyrinogen I + 4 CO2 (R04972, EC 4.1.1.37). Catalysed by uroporphyrinogen decarboxylase: CPZ25_001245, CPZ25_011400, CPZ25_012720, CPZ25_018445.
- 3-Phospho-D-glycerate <=> 3-Phospho-D-glyceroyl phosphate. ATP + 3-Phospho-D-glycerate <=> ADP + 3-Phospho-D-glyceroyl phosphate (R01512, EC 2.7.2.3). Catalysed by phosphoglycerate kinase: pgk (CPZ25_016410).
- 3-Phospho-D-glycerate <=> 3-Phosphonooxypyruvate. 3-Phospho-D-glycerate + NAD+ <=> 3-Phosphonooxypyruvate + NADH + H+ (R01513, EC 1.1.1.95). Catalysed by D-3-phosphoglycerate dehydrogenase / 2-oxoglutarate reductase: CPZ25_014755, CPZ25_015160, CPZ25_016590.
- L-Serine <=> Pyruvate. L-Serine <=> Pyruvate + Ammonia (R00220, EC 4.3.1.17, 4.3.1.19). Catalysed by L-serine dehydratase: sdaAB (CPZ25_000180), sdaAA (CPZ25_000185), CPZ25_012165, CPZ25_013610; threonine dehydratase: CPZ25_003420.
- O-Phospho-L-serine <=> 3-Phosphonooxypyruvate. O-Phospho-L-serine + 2-Oxoglutarate <=> 3-Phosphonooxypyruvate + L-Glutamate (R04173, EC 2.6.1.52). Catalysed by phosphoserine aminotransferase: CPZ25_016585.
- L-Cystathionine <=> L-Homocysteine. L-Cystathionine + H2O <=> L-Homocysteine + Ammonia + Pyruvate (R01286, EC 4.4.1.13). Catalysed by cysteine-S-conjugate beta-lyase: CPZ25_018570.
- L-Homocysteine <=> L-Methionine. 5-Methyltetrahydrofolate + L-Homocysteine <=> Tetrahydrofolate + L-Methionine (R00946, EC 2.1.1.13). Catalysed by 5-methyltetrahydrofolate--homocysteine methyltransferase: CPZ25_018550.
- 2-Oxo-5-methylthiopentanoic acid <=> Homomethionine. 2-Oxo-5-methylthiopentanoic acid + L-Amino acid <=> Homomethionine + 2-Oxo acid (R08622, EC 2.6.1.-). Catalysed by branched-chain amino acid aminotransferase: CPZ25_012335.
- D-Glycerate <=> 2-Phospho-D-glycerate. D-Glycerate + ATP <=> 2-Phospho-D-glycerate + ADP (R08572, EC 2.7.1.165). Catalysed by glycerate 2-kinase: CPZ25_005335; glycerate 2-kinase: CPZ25_003945.
- 2-Phospho-D-glycerate <=> Phosphoenolpyruvate. 2-Phospho-D-glycerate <=> Phosphoenolpyruvate + H2O (R00658, EC 4.2.1.11). Catalysed by enolase 1/2/3: eno (CPZ25_012395).
- 2-Phospho-D-glycerate <=> 3-Phospho-D-glycerate (R01518, EC 5.4.2.11, 5.4.2.12). Catalysed by 2,3-bisphosphoglycerate-dependent phosphoglycerate mutase: CPZ25_006195; 2,3-bisphosphoglycerate-independent phosphoglycerate mutase: CPZ25_016420.
- Ammonia <=> Carbamoyl phosphate. ATP + Ammonia + HCO3- <=> ADP + Carbamoyl phosphate + H2O (R00150, EC 2.7.2.2). Catalysed by carbamate kinase: arcC (CPZ25_004550).
- Ammonia <=> L-Glutamine. L-Glutamine + H2O <=> L-Glutamate + Ammonia (R00256, EC 3.5.1.2, 6.3.5.5). Catalysed by glutaminase: CPZ25_004610; carbamoyl-phosphate synthase large subunit: CPZ25_009865; carbamoyl-phosphate synthase small subunit: CPZ25_009870.
- L-Proline <=> (S)-1-Pyrroline-5-carboxylate. L-Proline + NAD+ <=> (S)-1-Pyrroline-5-carboxylate + NADH + H+ (R01248, EC 1.5.1.2). Catalysed by pyrroline-5-carboxylate reductase: proC (CPZ25_013735), CPZ25_017895.
- L-Proline <=> (S)-1-Pyrroline-5-carboxylate. L-Proline + NADP+ <=> (S)-1-Pyrroline-5-carboxylate + NADPH + H+ (R01251, EC 1.5.1.2). Catalysed by pyrroline-5-carboxylate reductase: proC, CPZ25_017895.
- ATP + Glycerol <=> ADP + sn-Glycerol 3-phosphate (R00847, EC 2.7.1.30). Catalysed by glycerol kinase: CPZ25_001260, CPZ25_003995, glpK (CPZ25_007845), glpK (CPZ25_017065), CPZ25_017225, glpK (CPZ25_020290).
- Links Glycerol and Glycerone. Glycerol + NAD+ <=> Glycerone + NADH + H+ (R01034, EC 1.1.1.6). Catalysed by glycerol dehydrogenase: gldA (CPZ25_001225), gldA (CPZ25_019355).
- Phosphatidate <=> CDP-diacylglycerol. CTP + Phosphatidate <=> Diphosphate + CDP-diacylglycerol (R01799, EC 2.7.7.41). Catalysed by phosphatidate cytidylyltransferase: CPZ25_001155.
- Phosphatidate <=> 1-Acyl-sn-glycerol 3-phosphate. Phosphatidate + CoA <=> 1-Acyl-sn-glycerol 3-phosphate + Acyl-CoA (R02241, EC 2.3.1.51). Catalysed by 1-acyl-sn-glycerol-3-phosphate acyltransferase: CPZ25_004830, CPZ25_009610, CPZ25_010795.
- L-Glutamate 5-semialdehyde <=> L-Glutamyl 5-phosphate. L-Glutamate 5-semialdehyde + Orthophosphate + NADP+ <=> L-Glutamyl 5-phosphate + NADPH + H+ (R03313, EC 1.2.1.41). Catalysed by glutamate-5-semialdehyde dehydrogenase: CPZ25_015625.
- N-Acetyl-L-glutamate 5-semialdehyde <=> N-Acetyl-L-glutamate 5-phosphate. N-Acetyl-L-glutamate 5-semialdehyde + Orthophosphate + NADP+ <=> N-Acetyl-L-glutamate 5-phosphate + NADPH + H+ (R03443, EC 1.2.1.38). Catalysed by N-acetyl-gamma-glutamyl-phosphate reductase: CPZ25_003330.
- sn-Glycerol 3-phosphate <=> Glycerone phosphate. sn-Glycerol 3-phosphate + NAD+ <=> Glycerone phosphate + NADH + H+ (R00842, EC 1.1.1.94). Catalysed by glycerol-3-phosphate dehydrogenase (NAD(P)+): CPZ25_000510, CPZ25_007525.
- sn-Glycerol 3-phosphate <=> Glycerone phosphate. sn-Glycerol 3-phosphate + NADP+ <=> Glycerone phosphate + NADPH + H+ (R00844, EC 1.1.1.94). Catalysed by glycerol-3-phosphate dehydrogenase (NAD(P)+): CPZ25_000510, CPZ25_007525.
- sn-Glycerol 3-phosphate <=> Glycerone phosphate. sn-Glycerol 3-phosphate + FAD <=> Glycerone phosphate + FADH2 (R00848, EC 1.1.5.3). Catalysed by glycerol-3-phosphate dehydrogenase: CPZ25_001265, CPZ25_004010, CPZ25_007855, CPZ25_013480, CPZ25_014625, CPZ25_017230, CPZ25_020315.
- sn-Glycerol 3-phosphate <=> 1-Acyl-sn-glycerol 3-phosphate. Acyl phosphate + sn-Glycerol 3-phosphate <=> 1-Acyl-sn-glycerol 3-phosphate + Orthophosphate (R12241, EC 2.3.1.275). Catalysed by acyl phosphate:glycerol-3-phosphate acyltransferase: plsY (CPZ25_002845).
- D-Ribulose 5-phosphate <=> D-Xylulose 5-phosphate (R01529, EC 5.1.3.1). Catalysed by ribulose-phosphate 3-epimerase: CPZ25_012855, rpe (CPZ25_013290).
- D-Fructose 6-phosphate <=> D-Fructose 1,6-bisphosphate. ATP + D-Fructose 6-phosphate <=> ADP + D-Fructose 1,6-bisphosphate (R00756, EC 2.7.1.11). Catalysed by 6-phosphofructokinase 1: pfkA (CPZ25_007785).
- D-Fructose 1,6-bisphosphate <=> Glycerone phosphate + D-Glyceraldehyde 3-phosphate (R01068, EC 4.1.2.13). Catalysed by fructose-bisphosphate aldolase, class I: CPZ25_019360; fructose-bisphosphate aldolase, class II: fba (CPZ25_007295), CPZ25_010070, fba (CPZ25_016765), CPZ25_020330.
- D-Glyceraldehyde 3-phosphate <=> Glycerone phosphate (R01015, EC 5.3.1.1). Catalysed by triosephosphate isomerase (TIM): CPZ25_004705, CPZ25_012840, CPZ25_016415.
- D-Glyceraldehyde 3-phosphate <=> 3-Phospho-D-glyceroyl phosphate. D-Glyceraldehyde 3-phosphate + Orthophosphate + NAD+ <=> 3-Phospho-D-glyceroyl phosphate + NADH + H+ (R01061, EC 1.2.1.12). Catalysed by glyceraldehyde 3-phosphate dehydrogenase (phosphorylating): gap (CPZ25_016405).
- D-Glyceraldehyde 3-phosphate + D-Fructose 6-phosphate <=> D-Erythrose 4-phosphate + D-Xylulose 5-phosphate. D-Fructose 6-phosphate + D-Glyceraldehyde 3-phosphate <=> D-Erythrose 4-phosphate + D-Xylulose 5-phosphate (R01067, EC 2.2.1.1). Catalysed by transketolase: CPZ25_010080, CPZ25_010085, CPZ25_010840, CPZ25_010845.
- D-Glyceraldehyde 3-phosphate + Sedoheptulose 7-phosphate <=> D-Xylulose 5-phosphate + D-Ribose 5-phosphate. Sedoheptulose 7-phosphate + D-Glyceraldehyde 3-phosphate <=> D-Ribose 5-phosphate + D-Xylulose 5-phosphate (R01641, EC 2.2.1.1). Catalysed by transketolase: CPZ25_010080, CPZ25_010085, CPZ25_010840, CPZ25_010845.
- D-Ribose 5-phosphate <=> 5-Phospho-alpha-D-ribose 1-diphosphate. ATP + D-Ribose 5-phosphate <=> AMP + 5-Phospho-alpha-D-ribose 1-diphosphate (R01049, EC 2.7.6.1). Catalysed by ribose-phosphate pyrophosphokinase: CPZ25_009230.
- D-Ribose 5-phosphate <=> D-Ribulose 5-phosphate (R01056, EC 5.3.1.6). Catalysed by ribose 5-phosphate isomerase B: rpiB (CPZ25_010920), CPZ25_014535.
- D-Glyceraldehyde 3-phosphate + Sedoheptulose 7-phosphate <=> D-Erythrose 4-phosphate + D-Fructose 6-phosphate. Sedoheptulose 7-phosphate + D-Glyceraldehyde 3-phosphate <=> D-Erythrose 4-phosphate + D-Fructose 6-phosphate (R08575, EC 2.2.1.2). Catalysed by transaldolase: fsa (CPZ25_018615).
- D-Fructose 6-phosphate <=> D-Fructose 1,6-bisphosphate. D-Fructose 1,6-bisphosphate + H2O <=> D-Fructose 6-phosphate + Orthophosphate (R00762, EC 3.1.3.11). Catalysed by fructose-1,6-bisphosphatase III: CPZ25_014295.
- 2-Oxoadipate <=> Glutaryl-CoA. 2-Oxoadipate + CoA + NAD+ <=> Glutaryl-CoA + CO2 + NADH + H+ (R01933, EC 1.2.1.-). Catalysed by dihydrolipoyl dehydrogenase: lpdA.
- Indole <=> L-Tryptophan. L-Serine + Indole <=> L-Tryptophan + H2O (R00674, EC 4.2.1.20). Catalysed by tryptophan synthase alpha chain: CPZ25_001565; tryptophan synthase beta chain: trpB; tryptophan synthase beta chain: CPZ25_019830.
- L-Arginine <=> L-Citrulline. L-Arginine + H2O <=> L-Citrulline + Ammonia (R00552, EC 3.5.3.6). Catalysed by arginine deiminase: CPZ25_015410.
- L-Arginine <=> Agmatine. L-Arginine <=> Agmatine + CO2 (R00566, EC 4.1.1.19). Catalysed by arginine decarboxylase: CPZ25_013080.
- Prephenate <=> 3-(4-Hydroxyphenyl)pyruvate. Prephenate + NAD+ <=> 3-(4-Hydroxyphenyl)pyruvate + CO2 + NADH + H+ (R01728, EC 1.3.1.12). Catalysed by prephenate dehydrogenase: CPZ25_013970.
- Isocitrate <=> 2-Oxoglutarate. Isocitrate + NAD+ <=> 2-Oxoglutarate + CO2 + NADH + H+ (R00709, EC 1.1.1.41). Catalysed by isocitrate dehydrogenase (NAD+): CPZ25_000985.
- (S)-Malate <=> Fumarate. (S)-Malate <=> Fumarate + H2O (R01082, EC 4.2.1.2). Catalysed by fumarate hydratase subunit alpha: CPZ25_001690; fumarate hydratase subunit beta: CPZ25_001695.
- D-Glucose 1-phosphate <=> alpha-D-Glucose 6-phosphate (R00959, EC 5.4.2.2). Catalysed by phosphoglucomutase: CPZ25_010905.
- alpha-D-Glucose 6-phosphate <=> beta-D-Glucose 6-phosphate (R02739, EC 5.3.1.9). Catalysed by glucose-6-phosphate isomerase: CPZ25_000915.
- alpha-D-Glucose 6-phosphate <=> beta-D-Fructose 6-phosphate (R02740, EC 5.3.1.9). Catalysed by glucose-6-phosphate isomerase: CPZ25_000915.
- alpha-D-Glucose 6-phosphate <=> D-Fructose 6-phosphate (R13199, EC 5.3.1.9). Catalysed by glucose-6-phosphate isomerase: CPZ25_000915.
- D-Glucose 1-phosphate <=> D-Glucose 6-phosphate (R08639, EC 5.4.2.2). Catalysed by phosphoglucomutase: CPZ25_010905.
- D-Glucose 6-phosphate <=> D-Glucose. ATP + D-Glucose <=> ADP + D-Glucose 6-phosphate (R00299, EC 2.7.1.2). Catalysed by glucokinase: CPZ25_014455.
- D-Glucose 6-phosphate <=> D-Fructose 6-phosphate (R00771, EC 5.3.1.9). Catalysed by glucose-6-phosphate isomerase: CPZ25_000915.
- Starch <=> D-Glucose 1-phosphate. Starch + Orthophosphate <=> Amylose + D-Glucose 1-phosphate (R02111, EC 2.4.1.1). Catalysed by glycogen phosphorylase: CPZ25_008415, CPZ25_009810; 4-alpha-glucanotransferase: malQ (CPZ25_018610).
- Starch <=> Maltose + Dextrin. Starch <=> Dextrin + Maltose (R02112, EC 3.2.1.1). Catalysed by alpha-amylase: CPZ25_000135, CPZ25_014405.
- Maltodextrin <=> Maltose. Maltodextrin + H2O <=> Maltose (R11262, EC 3.2.1.1). Catalysed by alpha-amylase: CPZ25_000135, CPZ25_014405.
- L-Homoserine <=> O-Succinyl-L-homoserine. Succinyl-CoA + L-Homoserine <=> CoA + O-Succinyl-L-homoserine (R01777, EC 2.3.1.46). Catalysed by homoserine O-succinyltransferase/O-acetyltransferase: CPZ25_013945.
- O-Succinyl-L-homoserine <=> Succinate + L-Cystathionine. O-Succinyl-L-homoserine + L-Cysteine <=> L-Cystathionine + Succinate (R03260, EC 2.5.1.48). Catalysed by cystathionine gamma-synthase: CPZ25_018575.
- L-Threonine <=> Glycine. L-Threonine <=> Glycine + Acetaldehyde (R00751, EC 4.1.2.48). Catalysed by threonine aldolase: CPZ25_003295.
- L-Threonine <=> 2-Oxobutanoate. L-Threonine <=> 2-Oxobutanoate + Ammonia (R00996, EC 4.3.1.19). Catalysed by threonine dehydratase: CPZ25_003420.
- Aminofructose 6-phosphate <=> Iminoerythrose 4-phosphate. Aminofructose 6-phosphate + D-Ribose 5-phosphate <=> Iminoerythrose 4-phosphate + Sedoheptulose 7-phosphate (R06590, EC 2.2.1.1). Catalysed by transketolase: CPZ25_010080, CPZ25_010085, CPZ25_010840, CPZ25_010845.
- AMP <=> ADP. ATP + AMP <=> 2 ADP (R00127, EC 2.7.4.3). Catalysed by adenylate kinase: CPZ25_010400.
- IMP <=> 1-(5'-Phosphoribosyl)-5-formamido-4-imidazolecarboxamide. IMP + H2O <=> 1-(5'-Phosphoribosyl)-5-formamido-4-imidazolecarboxamide (R01127, EC 3.5.4.10). Catalysed by phosphoribosylaminoimidazolecarboxamide formyltransferase / IMP cyclohydrolase: purH (CPZ25_008235).
- IMP <=> Xanthosine 5'-phosphate. IMP + NAD+ + H2O <=> Xanthosine 5'-phosphate + NADH + H+ (R01130, EC 1.1.1.205). Catalysed by IMP dehydrogenase: CPZ25_008460.
- Xanthosine 5'-phosphate <=> Xanthine. Xanthosine 5'-phosphate + Diphosphate <=> Xanthine + 5-Phospho-alpha-D-ribose 1-diphosphate (R02142, EC 2.4.2.22, 2.4.2.8). Catalysed by hypoxanthine phosphoribosyltransferase: hpt (CPZ25_009150); xanthine phosphoribosyltransferase: CPZ25_016965.
- Xanthosine 5'-phosphate <=> Xanthosine. Xanthosine 5'-phosphate + H2O <=> Xanthosine + Orthophosphate (R02719, EC 3.1.3.5). Catalysed by 5'-nucleotidase: CPZ25_013340; 5'-nucleotidase / UDP-sugar diphosphatase: CPZ25_014430, CPZ25_017185, CPZ25_019350.
- 5-Phosphoribosylamine <=> 5-Phospho-alpha-D-ribose 1-diphosphate. 5-Phosphoribosylamine + Diphosphate + L-Glutamate <=> L-Glutamine + 5-Phospho-alpha-D-ribose 1-diphosphate + H2O (R01072, EC 2.4.2.14). Catalysed by amidophosphoribosyltransferase: CPZ25_004820, CPZ25_008250.
- L-Leucine <=> 4-Methyl-2-oxopentanoate. L-Leucine + H2O + NAD+ <=> 4-Methyl-2-oxopentanoate + Ammonia + NADH + H+ (R01088, EC 1.4.1.9). Catalysed by leucine dehydrogenase: CPZ25_019405.
- L-Leucine <=> 4-Methyl-2-oxopentanoate. L-Leucine + 2-Oxoglutarate <=> 4-Methyl-2-oxopentanoate + L-Glutamate (R01090, EC 2.6.1.42). Catalysed by branched-chain amino acid aminotransferase: CPZ25_012335.
- Butanoyl-CoA <=> Crotonoyl-CoA. Butanoyl-CoA + FAD <=> FADH2 + Crotonoyl-CoA (R01175, EC 1.3.8.1). Catalysed by butyryl-CoA dehydrogenase: CPZ25_015210.
- beta-D-Glucose <=> beta-D-Glucose 6-phosphate. ATP + beta-D-Glucose <=> ADP + beta-D-Glucose 6-phosphate (R01600, EC 2.7.1.2). Catalysed by glucokinase: CPZ25_014455.
- alpha-D-Glucose <=> alpha-D-Glucose 6-phosphate. ATP + alpha-D-Glucose <=> ADP + alpha-D-Glucose 6-phosphate (R01786, EC 2.7.1.2). Catalysed by glucokinase: CPZ25_014455.
- N-Acetylornithine <=> N-Acetyl-L-glutamate 5-semialdehyde. N-Acetylornithine + 2-Oxoglutarate <=> N-Acetyl-L-glutamate 5-semialdehyde + L-Glutamate (R02283, EC 2.6.1.11). Catalysed by acetylornithine/N-succinyldiaminopimelate aminotransferase: CPZ25_003345.
- Prunasin <=> Mandelonitrile. Prunasin + H2O <=> Mandelonitrile + D-Glucose (R02558, EC 3.2.1.21). Catalysed by beta-glucosidase: CPZ25_017900.
- Prunasin <=> Amygdalin. Prunasin + D-Glucose <=> Amygdalin + H2O (R02985, EC 3.2.1.21). Catalysed by beta-glucosidase: CPZ25_017900.
- (S)-3-Hydroxybutanoyl-CoA <=> Crotonoyl-CoA. (S)-3-Hydroxybutanoyl-CoA <=> Crotonoyl-CoA + H2O (R03026, EC 4.2.1.150). Catalysed by short-chain-enoyl-CoA hydratase: CPZ25_015200.
- (S)-2-Methylbutanoyl-CoA <=> 2-Methylbut-2-enoyl-CoA. (S)-2-Methylbutanoyl-CoA + Acceptor <=> 2-Methylbut-2-enoyl-CoA + Reduced acceptor (R03172, EC 1.3.8.1). Catalysed by butyryl-CoA dehydrogenase: CPZ25_015210.
- 5-Phosphoribosylamine <=> 5'-Phosphoribosylglycinamide. ATP + 5-Phosphoribosylamine + Glycine <=> ADP + Orthophosphate + 5'-Phosphoribosylglycinamide (R04144, EC 6.3.4.13). Catalysed by phosphoribosylamine---glycine ligase: CPZ25_008230.
- 5'-Phosphoribosylglycinamide <=> 5'-Phosphoribosyl-N-formylglycinamide. 10-Formyltetrahydrofolate + 5'-Phosphoribosylglycinamide <=> Tetrahydrofolate + 5'-Phosphoribosyl-N-formylglycinamide (R04325, EC 2.1.2.2). Catalysed by phosphoribosylglycinamide formyltransferase 1: CPZ25_008240.
- 5'-Phosphoribosyl-N-formylglycinamide <=> 2-(Formamido)-N1-(5'-phosphoribosyl)acetamidine. ATP + 5'-Phosphoribosyl-N-formylglycinamide + L-Glutamine + H2O <=> ADP + Orthophosphate + 2-(Formamido)-N1-(5'-phosphoribosyl)acetamidine + L-Glutamate (R04463, EC 6.3.5.3). Catalysed by phosphoribosylformylglycinamidine synthase: CPZ25_008265.
- 2-(Formamido)-N1-(5'-phosphoribosyl)acetamidine <=> Aminoimidazole ribotide. ATP + 2-(Formamido)-N1-(5'-phosphoribosyl)acetamidine <=> ADP + Orthophosphate + Aminoimidazole ribotide (R04208, EC 6.3.3.1). Catalysed by phosphoribosylformylglycinamidine cyclo-ligase: CPZ25_008245.
- 5-Carboxyamino-1-(5-phospho-D-ribosyl)imidazole <=> 1-(5-Phospho-D-ribosyl)-5-amino-4-imidazolecarboxylate (R07405, EC 5.4.99.18). Catalysed by 5-(carboxyamino)imidazole ribonucleotide mutase: purE (CPZ25_008260).
- 1-(5-Phospho-D-ribosyl)-5-amino-4-imidazolecarboxylate <=> 1-(5'-Phosphoribosyl)-5-amino-4-(N-succinocarboxamide)-imidazole. ATP + 1-(5-Phospho-D-ribosyl)-5-amino-4-imidazolecarboxylate + L-Aspartate <=> ADP + Orthophosphate + 1-(5'-Phosphoribosyl)-5-amino-4-(N-succinocarboxamide)-imidazole (R04591, EC 6.3.2.6). Catalysed by phosphoribosylaminoimidazole-succinocarboxamide synthase: CPZ25_008255.
- 1-(5'-Phosphoribosyl)-5-amino-4-(N-succinocarboxamide)-imidazole <=> 1-(5'-Phosphoribosyl)-5-amino-4-imidazolecarboxamide. 1-(5'-Phosphoribosyl)-5-amino-4-(N-succinocarboxamide)-imidazole <=> Fumarate + 1-(5'-Phosphoribosyl)-5-amino-4-imidazolecarboxamide (R04559, EC 4.3.2.2). Catalysed by adenylosuccinate lyase: CPZ25_008165.
- 1-(5'-Phosphoribosyl)-5-amino-4-imidazolecarboxamide <=> 1-(5'-Phosphoribosyl)-5-formamido-4-imidazolecarboxamide. 10-Formyltetrahydrofolate + 1-(5'-Phosphoribosyl)-5-amino-4-imidazolecarboxamide <=> Tetrahydrofolate + 1-(5'-Phosphoribosyl)-5-formamido-4-imidazolecarboxamide (R04560, EC 2.1.2.3). Catalysed by phosphoribosylaminoimidazolecarboxamide formyltransferase / IMP cyclohydrolase: purH.
- UDP-glucose <=> D-Glucose 1-phosphate. UTP + D-Glucose 1-phosphate <=> Diphosphate + UDP-glucose (R00289, EC 2.7.7.9). Catalysed by UTP--glucose-1-phosphate uridylyltransferase: galU (CPZ25_010910).
- Sucrose <=> D-Fructose. Sucrose + H2O <=> D-Fructose + D-Glucose (R00801, EC 3.2.1.20). Catalysed by alpha-glucosidase: CPZ25_009830.
- Enzyme N6-(dihydrolipoyl)lysine + NAD+ <=> Enzyme N6-(lipoyl)lysine + NADH + H+ (R07618, EC 1.8.1.4). Catalysed by dihydrolipoyl dehydrogenase: lpdA.

## Other genes on the map
- CPZ25_001755: pyruvate, phosphate dikinase [K01006; EC 2.7.9.1]
- CPZ25_020185: phosphate acyltransferase PlsX [K03621; EC 2.3.1.274]
- CPZ25_007455: acyl-CoA--6-aminopenicillanic acid acyl-transferase [K19200]
- CPZ25_017650: ornithine cyclodeaminase [K28013; EC 4.3.1.12]

## Modules complete in this genome
- Valine/isoleucine biosynthesis, pyruvate => valine / 2-oxobutanoate => isoleucine (M00019)
- Cysteine biosynthesis, serine => cysteine (M00021)
- Tryptophan biosynthesis, chorismate => tryptophan (M00023)
- Phenylalanine biosynthesis, chorismate => phenylpyruvate => phenylalanine (M00024)
- Histidine biosynthesis, PRPP => histidine (M00026)
- Threonine biosynthesis, aspartate => homoserine => threonine (M00018)
- dTDP-L-Rha biosynthesis, Glc-1P => dTDP-L-Rha (M00793)
